A KEGG organism pathway
Organism: Mycobacteroides abscessus ATCC 19977 (Prokaryotes > Bacteria > Actinomycetota > Mycobacteroides)
Derived from the reference map by orthology, which does not show that the pathway is active here.

[Reaction sequence 1]
(1) L-Ornithine <=> L-Glutamate 5-semialdehyde. L-Ornithine + 2-Oxoglutarate <=> L-Glutamate 5-semialdehyde + L-Glutamate (R00667, EC 2.6.1.13). Catalysed by ornithine--oxo-acid transaminase: MAB_3841.
(2) L-Glutamate 5-semialdehyde <=> (S)-1-Pyrroline-5-carboxylate. L-Glutamate 5-semialdehyde <=> (S)-1-Pyrroline-5-carboxylate + H2O (R03314). Non-enzymatic.
(3) (S)-1-Pyrroline-5-carboxylate <=> L-Proline. L-Proline + NAD+ <=> (S)-1-Pyrroline-5-carboxylate + NADH + H+ (R01248, EC 1.5.1.2). Catalysed by pyrroline-5-carboxylate reductase: MAB_4005c. Alternatively: L-Proline + NADP+ <=> (S)-1-Pyrroline-5-carboxylate + NADPH + H+ (R01251, EC 1.5.1.2). Catalysed by pyrroline-5-carboxylate reductase: MAB_4005c.
(4) L-Proline => (S)-1-Pyrroline-5-carboxylate. L-Proline + Quinone <=> (S)-1-Pyrroline-5-carboxylate + Hydroquinone (R01253, EC 1.5.5.2). Catalysed by proline dehydrogenase: MAB_1331.

[Reaction sequence 2]
(1) L-Glutamate => L-Glutamyl 5-phosphate. ATP + L-Glutamate <=> ADP + L-Glutamyl 5-phosphate (R00239, EC 2.7.2.11). Catalysed by glutamate 5-kinase: MAB_1613.
(2) L-Glutamyl 5-phosphate => L-Glutamate 5-semialdehyde. L-Glutamate 5-semialdehyde + Orthophosphate + NADP+ <=> L-Glutamyl 5-phosphate + NADPH + H+ (R03313, EC 1.2.1.41). Catalysed by glutamate-5-semialdehyde dehydrogenase: MAB_1618.
(3) L-Glutamate 5-semialdehyde <=> (S)-1-Pyrroline-5-carboxylate. L-Glutamate 5-semialdehyde <=> (S)-1-Pyrroline-5-carboxylate + H2O (R03314). Non-enzymatic.
(4) (S)-1-Pyrroline-5-carboxylate <=> L-Proline. Reaction R01251 (MAB_4005c), as in step 3 of reaction sequence 1.

[Reaction sequence 3 (genes listed for only part of it)]
(1) Putrescine => N-Acetylputrescine. Reaction R01156. No gene is listed for this step.
(2) N-Acetylputrescine => N4-Acetylaminobutanal. N-Acetylputrescine + H2O + Oxygen <=> N4-Acetylaminobutanal + Ammonia + Hydrogen peroxide (R04025, EC 1.4.3.4). Catalysed by monoamine oxidase: MAB_2659.
(3) N4-Acetylaminobutanal => 4-Acetamidobutanoate. N4-Acetylaminobutanal + NAD+ + H2O <=> 4-Acetamidobutanoate + NADH + H+ (R05050, EC 1.2.1.3). Catalysed by aldehyde dehydrogenase (NAD+): MAB_1218, MAB_4605c, MAB_4484.
(4) 4-Acetamidobutanoate => 4-Aminobutanoate. Reaction R01987. No gene is listed for this step.

[Further reactions]
- L-Glutamate 5-semialdehyde => L-Glutamate. L-Glutamate 5-semialdehyde + NADP+ + H2O <=> L-Glutamate + NADPH + H+ (R13148, EC 1.2.1.88). Catalysed by 1-pyrroline-5-carboxylate dehydrogenase: MAB_1330.
- L-Arginine => L-Ornithine. L-Arginine + 2 H2O <=> L-Ornithine + CO2 + 2 Ammonia (R13308, EC 3.5.3.27). Catalysed by arginine dihydrolase: MAB_3840.
- 4-Guanidinobutanamide => 4-Guanidinobutanoate. 4-Guanidinobutanamide + H2O <=> 4-Guanidinobutanoate + Ammonia (R03180, EC 3.5.1.4). Catalysed by amidase: MAB_1674c, MAB_2024, MAB_0724c, MAB_2181c.
- Agmatine => N-Carbamoylputrescine. Agmatine + H2O <=> N-Carbamoylputrescine + Ammonia (R01416, EC 3.5.3.12). Catalysed by agmatine deiminase: MAB_0588c, MAB_2544c.
- N-Carbamoylputrescine => Putrescine. N-Carbamoylputrescine + H2O <=> Putrescine + CO2 + Ammonia (R01152, EC 3.5.1.53). Catalysed by N-carbamoylputrescine amidase: MAB_2545c.
- Putrescine => 4-Aminobutyraldehyde. Putrescine + Oxygen + H2O <=> 4-Aminobutyraldehyde + Ammonia + Hydrogen peroxide (R01151, EC 1.4.3.10). Catalysed by putrescine oxidase: MAB_4321.
- 4-Aminobutyraldehyde => 4-Aminobutanoate. 4-Aminobutyraldehyde + NADP+ + H2O <=> 4-Aminobutanoate + NADPH + H+ (R01986, EC 1.2.1.3). Catalysed by aldehyde dehydrogenase (NAD+): MAB_1218, MAB_4605c, MAB_4484.
- 4-Aminobutyraldehyde => 4-Aminobutanoate. 4-Aminobutyraldehyde + NAD+ + H2O <=> 4-Aminobutanoate + NADH + H+ (R02549, EC 1.2.1.3). Catalysed by aldehyde dehydrogenase (NAD+): MAB_1218, MAB_4605c, MAB_4484.
- Putrescine => 4-Aminobutyraldehyde. Putrescine + 2-Oxoglutarate <=> 4-Aminobutyraldehyde + L-Glutamate (R01155, EC 2.6.1.82). Catalysed by putrescine aminotransferase: MAB_2279.
- L-Glutamate 5-semialdehyde => L-Glutamate. L-Glutamate 5-semialdehyde + NAD+ + H2O <=> L-Glutamate + NADH + H+ (R00245, EC 1.2.1.88). Catalysed by 1-pyrroline-5-carboxylate dehydrogenase: MAB_1330.
- (S)-1-Pyrroline-5-carboxylate => L-Glutamate. (S)-1-Pyrroline-5-carboxylate + NAD+ + 2 H2O <=> L-Glutamate + NADH + H+ (R00707, EC 1.2.1.88). Catalysed by 1-pyrroline-5-carboxylate dehydrogenase: MAB_1330.
- L-1-Pyrroline-3-hydroxy-5-carboxylate => Hydroxyproline. Hydroxyproline + NAD+ <=> L-1-Pyrroline-3-hydroxy-5-carboxylate + NADH + H+ (R03291, EC 1.5.1.2). Catalysed by pyrroline-5-carboxylate reductase: MAB_4005c.
- L-1-Pyrroline-3-hydroxy-5-carboxylate => Hydroxyproline. Hydroxyproline + NADP+ <=> L-1-Pyrroline-3-hydroxy-5-carboxylate + NADPH + H+ (R03293, EC 1.5.1.2). Catalysed by pyrroline-5-carboxylate reductase: MAB_4005c.
- L-4-Hydroxyglutamate semialdehyde => L-erythro-4-Hydroxyglutamate. L-erythro-4-Hydroxyglutamate + NADH + H+ <=> L-4-Hydroxyglutamate semialdehyde + NAD+ + H2O (R05051, EC 1.2.1.88). Catalysed by 1-pyrroline-5-carboxylate dehydrogenase: MAB_1330.
- L-1-Pyrroline-3-hydroxy-5-carboxylate => L-erythro-4-Hydroxyglutamate. L-1-Pyrroline-3-hydroxy-5-carboxylate + NAD+ + 2 H2O <=> L-erythro-4-Hydroxyglutamate + NADH + H+ (R04444, EC 1.2.1.88). Catalysed by 1-pyrroline-5-carboxylate dehydrogenase: MAB_1330.
- L-1-Pyrroline-3-hydroxy-5-carboxylate => L-erythro-4-Hydroxyglutamate. L-1-Pyrroline-3-hydroxy-5-carboxylate + NADP+ + 2 H2O <=> L-erythro-4-Hydroxyglutamate + NADPH + H+ (R04445, EC 1.2.1.88). Catalysed by 1-pyrroline-5-carboxylate dehydrogenase: MAB_1330.

Name of this pathway: Arginine and proline metabolism - Mycobacteroides abscessus ATCC 19977
KEGG pathway mab00330
Class: Metabolism > Amino acid metabolism

[Modules complete in this genome]
- Proline biosynthesis, glutamate => proline (M00015)
- Proline degradation, proline => glutamate (M00970)
- Proline metabolism (M00972)
